Galactose Degradation/Leloir Pathway (SMP0431657)

Organism: Bacteroides sp. 3_2_5
Category: Metabolite Pathway / Metabolic
Propagated by homology from SMP0000903

Summary:
The degradation of galactose, also known as Leloir pathway, requires 3 main enzymes once Beta-D-galactose has been converted to galactose through an Aldose-1-epimerase. These are: galactokinase , galactose-1-phosphate uridylyltransferase and UDP-glucose 4-epimerase. Beta-D-galactose can be uptaken from the environment through a galactose proton symporter. It can also be produced by lactose degradation involving a lactose permease to uptake lactose from the environment and a beta-galactosidase to turn lactose into Beta-D-galactose. Galactose is degraded through the following process: Beta-D-galactose is introduced into the cytoplasm through a galactose proton symporter, or it can be synthesized from an alpha lactose that is introduced into the cytoplasm through a lactose permease. Alpha lactose interacts with water through a beta-galactosidase resulting in a beta-D-glucose and beta-D-galactose. Beta-D-galactose is isomerized into D-galactose. D-Galactose undergoes phosphorylation through a galactokinase, hence producing galactose 1 phosphate. On the other side of the pathway, a gluose-1-phosphate (product of the interaction of alpha-D-glucose 6-phosphate with a phosphoglucomutase resulting in a alpha-D-glucose-1-phosphate, an isomer of Glucose 1-phosphate, or an isomer of Beta-D-glucose 1-phosphate) interacts with UTP and a hydrogen ion in order to produce a uridine diphosphate glucose. This is followed by the interaction of galactose-1-phosphate with an established amount of uridine diphosphate glucose through a galactose-1-phosphate uridylyltransferase, which in turn output a glucose-1-phosphate and a uridine diphosphate galactose. The glucose -1-phosphate is transformed into a uridine diphosphate glucose through UTP--glucose-1-phosphate uridylyltransferase. The product, uridine diphosphate glucose, can undergo a reversible reaction in which it can be turned into uridine diphosphategalactose through an UDP-glucose 4-epimerase, and so the cycle can keep going as long as more lactose or galactose is imported into the cell.